Pathway: Metabolic pathways - Pantoea phytobeneficialis (part 6 of 11)
KEGG pathway ppho01100
Organism: Pantoea phytobeneficialis (Prokaryotes > Bacteria > Enterobacteria > Pantoea)
Projected from a reference pathway through KEGG orthologs, so not all of it need apply to this organism.

## Methylcitrate cycle (module M00982, partly present)
Step 4: (Z)-But-2-ene-1,2,3-tricarboxylate <=> (2S,3R)-3-Hydroxybutane-1,2,3-tricarboxylate. (2S,3R)-3-Hydroxybutane-1,2,3-tricarboxylate <=> (Z)-But-2-ene-1,2,3-tricarboxylate + H2O (R04425, EC 4.2.1.99). Catalysed by aconitate hydratase 2 / 2-methylisocitrate dehydratase: acnB; aconitate hydratase A / 2-methylisocitrate dehydratase: acnA.
Step 5: (2S,3R)-3-Hydroxybutane-1,2,3-tricarboxylate <=> Succinate. (2S,3R)-3-Hydroxybutane-1,2,3-tricarboxylate <=> Pyruvate + Succinate (R00409, EC 4.1.3.30). Catalysed by isocitrate/methylisocitrate lyase: CTZ24_01250.
Step 6: Succinate <=> Fumarate. Reaction R02164 (CTZ24_05770, sdhB, sdhC, sdhD), as in step 8 of module M00009.
Step 7: Fumarate <=> (S)-Malate. Reaction R01082 (CTZ24_08420, fumC), as in step 9 of module M00009.
Step 8: (S)-Malate <=> Oxaloacetate. Reaction R00342 (CTZ24_18145), as in step 10 of module M00009. Alternatively: Reaction R00361 (mqo), as in step 10 of module M00009.

## Purine degradation, xanthine => urea (module M00546, partly present)
Step 1: Xanthine <=> Urate. Reaction R02103 (xdhA, xdhB), as in step 7 of module M00958.
Step 2: Urate <=> 5-Hydroxyisourate. Urate + NADH + H+ + Oxygen <=> 5-Hydroxyisourate + NAD+ + H2O (R09514, EC 1.14.13.113). Catalysed by FAD-dependent urate hydroxylase: CTZ24_10255.
Step 3: 5-Hydroxyisourate <=> 5-Hydroxy-2-oxo-4-ureido-2,5-dihydro-1H-imidazole-5-carboxylate. 5-Hydroxyisourate + H2O <=> 5-Hydroxy-2-oxo-4-ureido-2,5-dihydro-1H-imidazole-5-carboxylate (R06601, EC 3.5.2.17). Catalysed by 5-hydroxyisourate hydrolase: uraH (CTZ24_04180).
Step 4: 5-Hydroxy-2-oxo-4-ureido-2,5-dihydro-1H-imidazole-5-carboxylate <=> (S)-Allantoin. 5-Hydroxy-2-oxo-4-ureido-2,5-dihydro-1H-imidazole-5-carboxylate <=> (S)-Allantoin + CO2 (R06604, EC 4.1.1.97). Catalysed by 2-oxo-4-hydroxy-4-carboxy-5-ureidoimidazoline decarboxylase: uraD (CTZ24_04175).
Step 5: (S)-Allantoin <=> Allantoate. (S)-Allantoin + H2O <=> Allantoate (R02425, EC 3.5.2.5). Catalysed by allantoinase: allB (CTZ24_00365), CTZ24_24800; allantoinase: CTZ24_04115.
Step 6: Allantoate <=> Urea. Reaction R02422. No gene is listed for this step.

## Pyrimidine degradation, uracil => beta-alanine, thymine => 3-aminoisobutanoate (module M00046, partly present)
Step 1: Uracil <=> 5,6-Dihydrouracil. Reaction R00978 or R00977. No gene is listed for this step.
Step 2: 5,6-Dihydrouracil <=> 3-Ureidopropionate. 5,6-Dihydrouracil + H2O <=> 3-Ureidopropionate (R02269, EC 3.5.2.2). Catalysed by dihydropyrimidinase: hydA (CTZ24_10055), hydA (CTZ24_25905).
Step 3: 3-Ureidopropionate <=> beta-Alanine. 3-Ureidopropionate + H2O <=> beta-Alanine + CO2 + Ammonia (R00905, EC 3.5.1.6). Catalysed by beta-ureidopropionase / N-carbamoyl-L-amino-acid hydrolase: CTZ24_20425, CTZ24_24805.
Step 4: New starting compound: Thymine <=> (R)-5,6-Dihydrothymine. Reaction R01415 or R11026. No gene is listed for this step.
Step 5: (R)-5,6-Dihydrothymine <=> (R)-3-Ureidoisobutyrate. (R)-5,6-Dihydrothymine + H2O <=> (R)-3-Ureidoisobutyrate (R03055, EC 3.5.2.2). Catalysed by dihydropyrimidinase: hydA.
Step 6: (R)-3-Ureidoisobutyrate <=> (R)-3-Amino-2-methylpropanoate. (R)-3-Ureidoisobutyrate + H2O <=> (R)-3-Amino-2-methylpropanoate + CO2 + Ammonia (R04666, EC 3.5.1.6). Catalysed by beta-ureidopropionase / N-carbamoyl-L-amino-acid hydrolase: CTZ24_20425, CTZ24_24805.

## Ascorbate degradation, ascorbate => D-xylulose-5P (module M00550, partly present)
Step 1: Ascorbate <=> L-Ascorbate 6-phosphate. Protein N(pi)-phospho-L-histidine + Ascorbate <=> Protein histidine + L-Ascorbate 6-phosphate (R07671, EC 2.7.1.194). Catalysed by ascorbate PTS system EIIA or EIIAB component: CTZ24_09530, cmtB (CTZ24_12295); ascorbate PTS system EIIB component: CTZ24_09510, CTZ24_12290; ascorbate PTS system EIIC component: CTZ24_09515, CTZ24_12285.
Step 2: L-Ascorbate 6-phosphate <=> 3-Dehydro-L-gulonate 6-phosphate. Reaction R07677. No gene is listed for this step.
Step 3: 3-Dehydro-L-gulonate 6-phosphate <=> L-Xylulose 5-phosphate. 3-Dehydro-L-gulonate 6-phosphate + H+ <=> L-Xylulose 5-phosphate + CO2 (R07125, EC 4.1.1.85). Catalysed by 3-dehydro-L-gulonate-6-phosphate decarboxylase: sgbH (CTZ24_09895).
Step 4: L-Xylulose 5-phosphate <=> L-Ribulose 5-phosphate. L-Ribulose 5-phosphate <=> L-Xylulose 5-phosphate (R03244, EC 5.1.3.22). Catalysed by L-ribulose-5-phosphate 3-epimerase: CTZ24_09900.
Step 5: L-Ribulose 5-phosphate <=> D-Xylulose 5-phosphate (R05850, EC 5.1.3.4). Catalysed by L-ribulose-5-phosphate 4-epimerase: araD (CTZ24_09905), araD (CTZ24_10800).

## Galactonate degradation, De Ley-Doudoroff pathway, galactonate => glycerate-3P (module M00552, partly present)
Step 1: D-Galactonate <=> 2-Dehydro-3-deoxy-D-galactonate. Reaction R03033. No gene is listed for this step.
Step 2: 2-Dehydro-3-deoxy-D-galactonate <=> 2-Dehydro-3-deoxy-6-phospho-D-galactonate. ATP + 2-Dehydro-3-deoxy-D-galactonate <=> ADP + 2-Dehydro-3-deoxy-6-phospho-D-galactonate (R03387, EC 2.7.1.58). Catalysed by 2-dehydro-3-deoxygalactonokinase: CTZ24_25050.
Step 3: 2-Dehydro-3-deoxy-6-phospho-D-galactonate <=> D-Glyceraldehyde 3-phosphate. 2-Dehydro-3-deoxy-6-phospho-D-galactonate <=> Pyruvate + D-Glyceraldehyde 3-phosphate (R01064, EC 4.1.2.21). Catalysed by 2-dehydro-3-deoxyphosphogalactonate aldolase: CTZ24_25045.
Step 4: D-Glyceraldehyde 3-phosphate <=> 3-Phospho-D-glyceroyl phosphate. Reaction R01061 (gap, CTZ24_11165), as in step 6 of module M00001.
Step 5: 3-Phospho-D-glyceroyl phosphate <=> 3-Phospho-D-glycerate. Reaction R01512 (pgk), as in step 7 of module M00001.

## GABA (gamma-Aminobutyrate) shunt (module M00027, partly present)
Step 1: L-Glutamate <=> 4-Aminobutanoate. Reaction R00261. No gene is listed for this step.
Step 2: 4-Aminobutanoate <=> Succinate semialdehyde. 4-Aminobutanoate + 2-Oxoglutarate <=> Succinate semialdehyde + L-Glutamate (R01648, EC 2.6.1.19). Catalysed by 4-aminobutyrate aminotransferase: CTZ24_14885, CTZ24_25430; 4-aminobutyrate aminotransferase / (S)-3-amino-2-methylpropionate transaminase / 5-aminovalerate transaminase: gabT (CTZ24_16290).
Step 3: Succinate semialdehyde <=> Succinate. Succinate semialdehyde + NAD+ + H2O <=> Succinate + NADH + H+ (R00713, EC 1.2.1.16, 1.2.1.24). Catalysed by succinate-semialdehyde dehydrogenase / glutarate-semialdehyde dehydrogenase: CTZ24_07130, CTZ24_15910, gabD (CTZ24_16230), gabD (CTZ24_22860); succinate-semialdehyde dehydrogenase: CTZ24_20600. Alternatively: Succinate semialdehyde + NADP+ + H2O <=> Succinate + NADPH + H+ (R00714, EC 1.2.1.16, 1.2.1.79). Catalysed by succinate-semialdehyde dehydrogenase / glutarate-semialdehyde dehydrogenase: CTZ24_07130, CTZ24_15910, gabD; succinate-semialdehyde dehydrogenase: CTZ24_20600.

## C1-unit interconversion, prokaryotes (module M00140, partly present)
Step 1: Tetrahydrofolate <=> 5,10-Methylenetetrahydrofolate. Reaction R00945 (CTZ24_13815), as in step 1 of module M00346.
Step 2: 5,10-Methylenetetrahydrofolate <=> 5,10-Methenyltetrahydrofolate. 5,10-Methylenetetrahydrofolate + NADP+ <=> 5,10-Methenyltetrahydrofolate + NADPH (R01220, EC 1.5.1.5). Catalysed by methylenetetrahydrofolate dehydrogenase (NADP+) / methenyltetrahydrofolate cyclohydrolase: CTZ24_05220.
Step 3: 5,10-Methenyltetrahydrofolate <=> 10-Formyltetrahydrofolate. 5,10-Methenyltetrahydrofolate + H2O <=> 10-Formyltetrahydrofolate + H+ (R01655, EC 3.5.4.9). Catalysed by methylenetetrahydrofolate dehydrogenase (NADP+) / methenyltetrahydrofolate cyclohydrolase: CTZ24_05220.
Step 4: 10-Formyltetrahydrofolate <=> Tetrahydrofolate. Reaction R00943. No gene is listed for this step.

## Isoleucine biosynthesis, pyruvate => 2-oxobutanoate (module M00535, partly present)
Step 1: Pyruvate <=> (R)-2-Methylmalate. Reaction R07399. No gene is listed for this step.
Step 2: (R)-2-Methylmalate <=> 2-Methylmaleate. (R)-2-Methylmalate <=> 2-Methylmaleate + H2O (R03896, EC 4.2.1.35). Catalysed by 3-isopropylmalate/(R)-2-methylmalate dehydratase large subunit: leuC; 3-isopropylmalate/(R)-2-methylmalate dehydratase small subunit: leuD.
Step 3: 2-Methylmaleate <=> D-erythro-3-Methylmalate. 2-Methylmaleate + H2O <=> D-erythro-3-Methylmalate (R03898, EC 4.2.1.35). Catalysed by 3-isopropylmalate/(R)-2-methylmalate dehydratase large subunit: leuC; 3-isopropylmalate/(R)-2-methylmalate dehydratase small subunit: leuD.
Step 4: D-erythro-3-Methylmalate <=> 2-Oxobutanoate. 2-Oxobutanoate + CO2 + NADH + H+ <=> D-erythro-3-Methylmalate + NAD+ (R00994, EC 1.1.1.85). Catalysed by 3-isopropylmalate dehydrogenase: leuB.

## Cysteine biosynthesis, methionine => cysteine (module M00609, partly present)
Step 1: L-Methionine <=> S-Adenosyl-L-methionine. Reaction R00177 (metK), as in step 1 of module M00034.
Step 2: S-Adenosyl-L-methionine <=> S-Adenosyl-L-homocysteine. Reaction R10404. No gene is listed for this step.
Step 3: S-Adenosyl-L-homocysteine <=> S-Ribosyl-L-homocysteine. S-Adenosyl-L-homocysteine + H2O <=> S-Ribosyl-L-homocysteine + Adenine (R00194, EC 3.2.2.9). Catalysed by adenosylhomocysteine nucleosidase: CTZ24_03835.
Step 4: S-Ribosyl-L-homocysteine <=> L-Homocysteine. S-Ribosyl-L-homocysteine <=> (S)-4,5-Dihydroxypentane-2,3-dione + L-Homocysteine (R01291, EC 4.4.1.21). Catalysed by S-ribosylhomocysteine lyase: CTZ24_13215.
Step 5: L-Homocysteine <=> L-Cystathionine. Reaction R10305. No gene is listed for this step.
Step 6: L-Cystathionine <=> L-Cysteine. Reaction R01001. No gene is listed for this step.

## GDP-DDmanHep biosynthesis, sedoheptulose-7P => GDP-DDmanHep (module M01028, partly present)
Step 1: Sedoheptulose 7-phosphate <=> D-glycero-alpha-D-manno-Heptose 7-phosphate (R09769, EC 5.3.1.28). Catalysed by D-sedoheptulose 7-phosphate isomerase: gmhA.
Step 2: D-glycero-alpha-D-manno-Heptose 7-phosphate <=> D-glycero-alpha-D-manno-Heptose 1,7-bisphosphate. Reaction R09770. No gene is listed for this step.
Step 3: D-glycero-alpha-D-manno-Heptose 1,7-bisphosphate <=> D-glycero-alpha-D-manno-Heptose 1-phosphate. D-glycero-alpha-D-manno-Heptose 1,7-bisphosphate + H2O <=> D-glycero-alpha-D-manno-Heptose 1-phosphate + Orthophosphate (R09771, EC 3.1.3.83). Catalysed by D-glycero-D-manno-heptose 1,7-bisphosphate phosphatase: CTZ24_04035.
Step 4: D-glycero-alpha-D-manno-Heptose 1-phosphate <=> GDP-D-glycero-alpha-D-manno-heptose. Reaction R09772. No gene is listed for this step.

## Lutein biosynthesis, plants, lycopene => lutein (module M01040, partly present)
Step 1: Lycopene <=> delta-Carotene. Reaction R06963. No gene is listed for this step.
Step 2: delta-Carotene <=> alpha-Carotene (R06962, EC 5.5.1.19). Catalysed by lycopene beta-cyclase: crtY.
Step 3: alpha-Carotene <=> Zeinoxanthin. alpha-Carotene + 2 Reduced ferredoxin + H+ + Oxygen <=> Zeinoxanthin + 2 Oxidized ferredoxin + H2O (R07530, EC 1.14.15.24). Catalysed by beta-carotene 3-hydroxylase: CTZ24_20820.
Step 4: Zeinoxanthin <=> Lutein. Reaction R07531. No gene is listed for this step.

## Further reactions
* 3-Hydroxypropionyl-CoA <=> Propenoyl-CoA. 3-Hydroxypropionyl-CoA <=> Propenoyl-CoA + H2O (R03045, EC 4.2.1.17). Catalysed by 3-hydroxyacyl-CoA dehydrogenase / enoyl-CoA hydratase / 3-hydroxybutyryl-CoA epimerase: CTZ24_14665; 3-hydroxyacyl-CoA dehydrogenase / enoyl-CoA hydratase / 3-hydroxybutyryl-CoA epimerase / enoyl-CoA isomerase: CTZ24_01040.
* Propenoyl-CoA <=> Propanoyl-CoA. Propanoyl-CoA + NADP+ <=> Propenoyl-CoA + NADPH + H+ (R00919, EC 1.3.1.-). Catalysed by acrylyl-CoA reductase (NADPH): CTZ24_12195.
* 2-Hydroxymuconate <=> gamma-Oxalocrotonate (R03966, EC 5.3.2.6). Catalysed by 4-oxalocrotonate tautomerase: CTZ24_20515, CTZ24_21425, CTZ24_24705.
* Acetaldehyde <=> Acetyl-CoA. Acetaldehyde + CoA + NAD+ <=> Acetyl-CoA + NADH + H+ (R00228, EC 1.2.1.10). Catalysed by acetaldehyde dehydrogenase / alcohol dehydrogenase: CTZ24_11045.
* 2-Hydroxy-5-methyl-cis,cis-muconate <=> 2-Oxo-5-methyl-cis-muconate (R05389, EC 5.3.2.6). Catalysed by 4-oxalocrotonate tautomerase: CTZ24_20515, CTZ24_21425, CTZ24_24705.
* 3-Oxo-OPC8-CoA <=> OPC6-CoA. OPC6-CoA + Acetyl-CoA <=> CoA + 3-Oxo-OPC8-CoA (R07891, EC 2.3.1.16). Catalysed by acetyl-CoA acyltransferase: CTZ24_01035, fadI.
* 3-Oxo-OPC6-CoA <=> OPC4-CoA. OPC4-CoA + Acetyl-CoA <=> CoA + 3-Oxo-OPC6-CoA (R07895, EC 2.3.1.16). Catalysed by acetyl-CoA acyltransferase: CTZ24_01035, fadI.
* 3-Oxo-OPC4-CoA <=> (+)-7-Isojasmonic acid CoA. (+)-7-Isojasmonic acid CoA + Acetyl-CoA <=> CoA + 3-Oxo-OPC4-CoA (R07899, EC 2.3.1.16). Catalysed by acetyl-CoA acyltransferase: CTZ24_01035, fadI.
* 2-Oxoglutarate + Acetyl-CoA <=> (R)-2-Hydroxybutane-1,2,4-tricarboxylate. Acetyl-CoA + H2O + 2-Oxoglutarate <=> (R)-2-Hydroxybutane-1,2,4-tricarboxylate + CoA (R00271, EC 2.3.3.14). Catalysed by homocitrate synthase NifV: nifV (CTZ24_25135).
* 2-Oxoglutarate <=> L-Glutamate. L-Glutamate + NADP+ + H2O <=> 2-Oxoglutarate + Ammonia + NADPH + H+ (R00248, EC 1.4.1.13, 1.4.1.3). Catalysed by glutamate dehydrogenase (NAD(P)+): CTZ24_22350; glutamate synthase (NADPH) large chain: CTZ24_02360.
* trans-Anhydromevalonate 5-phosphate <=> Isopentenyl phosphate. trans-Anhydromevalonate 5-phosphate <=> Isopentenyl phosphate + CO2 (R12895, EC 4.1.1.126). Catalysed by flavin prenyltransferase: CTZ24_12150, CTZ24_14830, CTZ24_16540, CTZ24_20805.
* 5-Methylphenazine-1-carboxylate <=> Pyocyanine. 5-Methylphenazine-1-carboxylate + NADH + Oxygen <=> Pyocyanine + NAD+ + CO2 + H2O (R11346, EC 1.14.13.218). Catalysed by 5-methylphenazine-1-carboxylate 1-monooxygenase: CTZ24_09760.
* 5-Aminopentanoate <=> 5-Oxopentanoate. 5-Aminopentanoate + 2-Oxoglutarate <=> 5-Oxopentanoate + L-Glutamate (R02274, EC 2.6.1.48). Catalysed by 4-aminobutyrate aminotransferase / (S)-3-amino-2-methylpropionate transaminase / 5-aminovalerate transaminase: gabT.
* 5-Oxopentanoate <=> Glutarate. 5-Oxopentanoate + NAD+ + H2O <=> Glutarate + NADH + H+ (R02401, EC 1.2.1.20). Catalysed by succinate-semialdehyde dehydrogenase / glutarate-semialdehyde dehydrogenase: CTZ24_07130, CTZ24_15910, gabD.
* Chorismate <=> Isochorismate (R01717, EC 5.4.4.2). Catalysed by isochorismate synthase: CTZ24_02515.
* 1,4-Dihydroxy-2-naphthoyl-CoA <=> 1,4-Dihydroxy-2-naphthoate. 1,4-Dihydroxy-2-naphthoyl-CoA + H2O <=> 1,4-Dihydroxy-2-naphthoate + CoA (R07262, EC 3.1.2.28). Catalysed by 1,4-dihydroxy-2-naphthoyl-CoA hydrolase: CTZ24_02495.
* L-Lysine <=> D-Lysine (R00460, EC 5.1.1.10). Catalysed by amino-acid racemase: CTZ24_20680.
* D-Lysine <=> 6-Amino-2-oxohexanoate (R13034). Catalysed by D-lysine oxidase: CTZ24_10000.
* 2-Oxoadipate <=> (R)-2-Hydroxyglutarate. 2-Oxoadipate + Oxygen <=> (R)-2-Hydroxyglutarate + CO2 (R13011, EC 1.13.11.93). Catalysed by 2-oxoadipate dioxygenase/decarboxylase: CTZ24_10490.
* (R)-2-Hydroxyglutarate <=> 2-Oxoglutarate (R13036, EC 1.1.-.-). Catalysed by (R)-2-hydroxyglutarate dehydrogenase: CTZ24_08835.
* 2-Phosphoglycolate <=> Glycolate. 2-Phosphoglycolate + H2O <=> Glycolate + Orthophosphate (R01334, EC 3.1.3.18). Catalysed by phosphoglycolate phosphatase: CTZ24_18750.
* Hydroxypyruvate <=> D-Glycerate. D-Glycerate + NADP+ <=> Hydroxypyruvate + NADPH + H+ (R01392, EC 1.1.1.79, 1.1.1.81). Catalysed by glyoxylate/hydroxypyruvate/2-ketogluconate reductase: CTZ24_00210; glyoxylate/hydroxypyruvate reductase: CTZ24_08315, CTZ24_16280.
* Uridine <=> alpha-D-Ribose 1-phosphate. Uridine + Orthophosphate <=> Uracil + alpha-D-Ribose 1-phosphate (R01876, EC 2.4.2.2, 2.4.2.3). Catalysed by uridine phosphorylase: CTZ24_00965; purine/pyrimidine-nucleoside phosphorylase: CTZ24_04615.
* Demethylmenaquinol <=> Menaquinol. Demethylmenaquinol + S-Adenosyl-L-methionine <=> Menaquinol + S-Adenosyl-L-homocysteine (R09736, EC 2.1.1.163). Catalysed by demethylmenaquinone methyltransferase / 2-methoxy-6-polyprenyl-1,4-benzoquinol methylase: CTZ24_00980.
* D-Xylulose <=> D-Xylulose 5-phosphate. ATP + D-Xylulose <=> ADP + D-Xylulose 5-phosphate (R01639, EC 2.7.1.17). Catalysed by xylulokinase: xylB (CTZ24_00340).
* Cob(II)yrinate a,c diamide <=> Adenosyl cobyrinate a,c diamide. 2 ATP + 2 Cob(II)yrinate a,c diamide + [Reduced NADPH---hemoprotein reductase] <=> 2 Triphosphate + 2 Adenosyl cobyrinate a,c diamide + [Oxidized NADPH---hemoprotein reductase] (R12184, EC 2.5.1.17). Catalysed by cob(I)alamin adenosyltransferase: cobO (CTZ24_10880).
* 5-Carboxy-2-pentenoyl-CoA <=> (3S)-3-Hydroxyadipyl-CoA. 5-Carboxy-2-pentenoyl-CoA + H2O <=> (3S)-3-Hydroxyadipyl-CoA (R06942, EC 4.2.1.17). Catalysed by 3-hydroxyacyl-CoA dehydrogenase / enoyl-CoA hydratase / 3-hydroxybutyryl-CoA epimerase: CTZ24_14665; 3-hydroxyacyl-CoA dehydrogenase / enoyl-CoA hydratase / 3-hydroxybutyryl-CoA epimerase / enoyl-CoA isomerase: CTZ24_01040.
* (3S)-3-Hydroxyadipyl-CoA <=> 3-Oxoadipyl-CoA. (3S)-3-Hydroxyadipyl-CoA + NAD+ <=> 3-Oxoadipyl-CoA + NADH + H+ (R06941, EC 1.1.1.35). Catalysed by 3-hydroxyacyl-CoA dehydrogenase / enoyl-CoA hydratase / 3-hydroxybutyryl-CoA epimerase: CTZ24_14665; 3-hydroxyacyl-CoA dehydrogenase / enoyl-CoA hydratase / 3-hydroxybutyryl-CoA epimerase / enoyl-CoA isomerase: CTZ24_01040.
* 3-Oxoadipyl-CoA <=> Succinyl-CoA. Succinyl-CoA + Acetyl-CoA <=> CoA + 3-Oxoadipyl-CoA (R00829, EC 2.3.1.16). Catalysed by acetyl-CoA acyltransferase: CTZ24_01035, fadI.
* Coproporphyrin III <=> Fe-coproporphyrin III. Fe-coproporphyrin III + 2 H+ <=> Coproporphyrin III + Fe2+ (R11329, EC 4.99.1.9). Catalysed by protoporphyrin/coproporphyrin ferrochelatase: CTZ24_05100.
* L-Leucine <=> 4-Methyl-2-oxopentanoate. L-Leucine + 2-Oxoglutarate <=> 4-Methyl-2-oxopentanoate + L-Glutamate (R01090, EC 2.6.1.42). Catalysed by branched-chain amino acid aminotransferase: CTZ24_19510.
* Oxaloacetate <=> L-Aspartate. L-Aspartate + 2-Oxoglutarate <=> Oxaloacetate + L-Glutamate (R00355, EC 2.6.1.1). Catalysed by aspartate aminotransferase: CTZ24_02095, CTZ24_22105, CTZ24_22515; aspartate aminotransferase: CTZ24_06925.
* Pyruvate <=> L-Alanine. L-Alanine + 2-Oxoglutarate <=> Pyruvate + L-Glutamate (R00258, EC 2.6.1.2). Catalysed by alanine-synthesizing transaminase: CTZ24_14930.
* N-Acetyl-L-citrulline <=> L-Citrulline. N-Acetyl-L-citrulline + H2O <=> Acetate + L-Citrulline (R09107, EC 3.5.1.16). Catalysed by acetylornithine deacetylase: CTZ24_19615, argE, CTZ24_26250.
* Anthraniloyl-CoA <=> 2-Methylquinolin-4-ol. Anthraniloyl-CoA + 2 Malonyl-CoA <=> 2-Methylquinolin-4-ol + 3 CO2 + 3 CoA (R12049, EC 2.3.1.-). Catalysed by acyl carrier protein: CTZ24_07615, CTZ24_07620, CTZ24_07935, CTZ24_09045.
* Indoleglycerol phosphate <=> Indole. Indoleglycerol phosphate <=> Indole + D-Glyceraldehyde 3-phosphate (R02340, EC 4.2.1.20). Catalysed by tryptophan synthase alpha chain: CTZ24_10930; tryptophan synthase beta chain: trpB.
* Nitrogen <=> Ammonia. 16 ATP + Nitrogen + 8 Reduced ferredoxin + 8 H+ + 16 H2O <=> 16 Orthophosphate + 16 ADP + 8 Oxidized ferredoxin + 2 Ammonia + Hydrogen (R05185, EC 1.18.6.1). Catalysed by nitrogenase molybdenum-iron protein alpha chain: nifD (CTZ24_25090); nitrogenase iron protein NifH: nifH (CTZ24_25085); nitrogenase molybdenum-iron protein beta chain: nifK (CTZ24_25095).
* Acetate <=> Acetyl-CoA. ATP + Acetate + CoA <=> AMP + Diphosphate + Acetyl-CoA (R00235, EC 6.2.1.1). Catalysed by acetyl-CoA synthetase: acs (CTZ24_01755).
* L-Gulonate <=> L-Gulono-1,4-lactone. L-Gulono-1,4-lactone + H2O <=> L-Gulonate (R02933, EC 3.1.1.17). Catalysed by gluconolactonase: CTZ24_09870.
* CO2 <=> Formate. CO2 + Hydrogen <=> Formate (R12754, EC 1.17.98.5). Catalysed by formate dehydrogenase (hydrogenase) / hydrogen-dependent carbon dioxide reductase: CTZ24_22805.
* 5,10-Methylenetetrahydrofolate <=> 5-Methyltetrahydrofolate. 5-Methyltetrahydrofolate + NAD+ <=> 5,10-Methylenetetrahydrofolate + NADH + H+ (R07168, EC 1.5.1.54). Catalysed by methylenetetrahydrofolate reductase (NADH): metF (CTZ24_19625).
* L-4-Hydroxyphenylglycine + L-Arginine + L-Serine <=> Nocardicin G. 5 ATP + 3 L-4-Hydroxyphenylglycine + L-Arginine + L-Serine + H2O <=> 5 AMP + 5 Diphosphate + Nocardicin G + L-4-Hydroxyphenylglycyl-L-arginine (R10880). Catalysed by MbtH protein: CTZ24_02550.
* L-Lysine <=> Cadaverine. L-Lysine <=> Cadaverine + CO2 (R00462, EC 4.1.1.18). Catalysed by lysine decarboxylase: CTZ24_03970.
* Thiamin monophosphate <=> Thiamine. Thiamin monophosphate + H2O <=> Thiamine + Orthophosphate (R02135, EC 3.1.3.1, 3.1.3.100). Catalysed by alkaline phosphatase: CTZ24_16890; ribosome biogenesis GTPase / thiamine phosphate phosphatase: CTZ24_18130.
* 2-trans,6-trans-Farnesal <=> Farnesoic acid. 2-trans,6-trans-Farnesal + NAD+ + H2O <=> Farnesoic acid + NADH + H+ (R08146, EC 1.2.1.3). Catalysed by aldehyde dehydrogenase (NAD+): CTZ24_09805, CTZ24_16235.
* L-Threonine <=> 2-Oxobutanoate. L-Threonine <=> 2-Oxobutanoate + Ammonia (R00996, EC 4.3.1.19). Catalysed by threonine dehydratase: ilvA (CTZ24_19500), CTZ24_23600.
* (Gal)1 (GlcNAc)2 (S)1 <=> (Gal)1 (GlcNAc)1 (S)1. G13074 + H2O <=> G01391 + N-Acetyl-D-glucosamine (R07809, EC 3.2.1.52). Catalysed by hexosaminidase: CTZ24_02730, CTZ24_15465.
* (Gal)1 (GlcNAc)2 (S)2 <=> (Gal)1 (GlcNAc)1 (S)1. G13073 + H2O <=> G01391 + N-Acetyl-D-glucosamine 6-sulfate (R07810, EC 3.2.1.52). Catalysed by hexosaminidase: CTZ24_02730, CTZ24_15465.
* 7,8-Dihydroneopterin 3'-triphosphate <=> 6-Pyruvoyltetrahydropterin. 7,8-Dihydroneopterin 3'-triphosphate <=> 6-Pyruvoyltetrahydropterin + Triphosphate (R04286, EC 4.2.3.12). Catalysed by 6-pyruvoyltetrahydropterin/6-carboxytetrahydropterin synthase: queD.
* Ammonia <=> L-Glutamine. ATP + L-Glutamate + Ammonia <=> ADP + Orthophosphate + L-Glutamine (R00253, EC 6.3.1.2). Catalysed by glutamine synthetase: glnT (CTZ24_08395), glnA (CTZ24_20040), CTZ24_25420.
* (2R)-O-Phospho-3-sulfolactate <=> (2R)-3-Sulfolactate. (2R)-O-Phospho-3-sulfolactate + H2O <=> (2R)-3-Sulfolactate + Orthophosphate (R05789, EC 3.1.3.71). Catalysed by 2-phosphosulfolactate phosphatase: CTZ24_22255.
* (2R)-3-Sulfolactate <=> 3-Sulfopyruvate. (2R)-3-Sulfolactate + NAD+ <=> 3-Sulfopyruvate + NADH + H+ (R07136, EC 1.1.1.37). Catalysed by malate dehydrogenase: CTZ24_18145.
* L-Aspartate 4-semialdehyde <=> L-2,4-Diaminobutanoate. L-Glutamate + L-Aspartate 4-semialdehyde <=> 2-Oxoglutarate + L-2,4-Diaminobutanoate (R06977, EC 2.6.1.76). Catalysed by diaminobutyrate-2-oxoglutarate transaminase: CTZ24_21680.
* 3-Oxopropanoate <=> Acetyl-CoA. 3-Oxopropanoate + CoA + NAD+ <=> Acetyl-CoA + CO2 + NADH + H+ (R00705, EC 1.2.1.18, 1.2.1.27). Catalysed by malonate-semialdehyde dehydrogenase (acetylating) / methylmalonate-semialdehyde dehydrogenase: mmsA (CTZ24_18985).
* 3-Oxopropanoate <=> Acetyl-CoA. 3-Oxopropanoate + CoA + NADP+ <=> Acetyl-CoA + CO2 + NADPH + H+ (R00706, EC 1.2.1.18). Catalysed by malonate-semialdehyde dehydrogenase (acetylating) / methylmalonate-semialdehyde dehydrogenase: mmsA.
* O-Phospho-L-homoserine <=> L-Threonine. O-Phospho-L-homoserine + H2O <=> L-Threonine + Orthophosphate (R01466, EC 4.2.3.1). Catalysed by threonine synthase: CTZ24_03220.
* Reduced FMN <=> FMN. Reduced FMN + NAD+ <=> FMN + NADH + H+ (R05705, EC 1.5.1.41). Catalysed by NAD(P)H-flavin reductase: CTZ24_01030.
* Nitrate <=> Nitrite. 2 Ferrocytochrome + Nitrate <=> 2 Ferricytochrome + Nitrite + H2O (R03071, EC 1.9.6.1). Catalysed by nitrate reductase (cytochrome): CTZ24_14235.
* 1-Dephospho-KDO2-lipid A <=> 1-PEtN-KDO2-lipid A. Phosphatidylethanolamine + 1-Dephospho-KDO2-lipid A <=> Diacylglycerol + 1-PEtN-KDO2-lipid A (R12202, EC 2.7.8.43). Catalysed by lipid A ethanolaminephosphotransferase: CTZ24_08970.
* L-Serine <=> Pyruvate. L-Serine <=> Pyruvate + Ammonia (R00220, EC 4.3.1.17, 4.3.1.19). Catalysed by L-serine dehydratase: CTZ24_11320; threonine dehydratase: ilvA, CTZ24_23600.
* 3-Aminopropanal <=> beta-Alanine. 3-Aminopropanal + NAD+ + H2O <=> beta-Alanine + NADH + H+ (R00904, EC 1.2.1.3). Catalysed by aldehyde dehydrogenase (NAD+): CTZ24_09805, CTZ24_16235.
* 8-Amino-7-(carboxyamino)nonanoate <=> Dethiobiotin. 8-Amino-7-(carboxyamino)nonanoate + ATP <=> Dethiobiotin + ADP + Orthophosphate (R12934, EC 6.3.3.3). Catalysed by dethiobiotin synthetase: bioD, CTZ24_10345.
* Decaprenol phosphate + UDP-N-acetyl-D-glucosamine <=> GlcNAc-pyrophosphoryldecaprenol. UDP-N-acetyl-D-glucosamine + Decaprenol phosphate <=> UMP + GlcNAc-pyrophosphoryldecaprenol (R12075, EC 2.7.8.35). Catalysed by UDP-GlcNAc:undecaprenyl-phosphate/decaprenyl-phosphate GlcNAc-1-phosphate transferase: CTZ24_00765.
* S-Adenosyl-L-methionine <=> S-Adenosyl-L-homocysteine. S-Adenosyl-L-methionine + DNA cytosine <=> S-Adenosyl-L-homocysteine + 5-Methylcytosine in DNA (R04858, EC 2.1.1.37). Catalysed by DNA (cytosine-5)-methyltransferase 1: CTZ24_05250, CTZ24_16590.
* 1D-myo-Inositol 3-phosphate <=> myo-Inositol. 1D-myo-Inositol 3-phosphate + H2O <=> myo-Inositol + Orthophosphate (R01187, EC 3.1.3.25). Catalysed by myo-inositol-1(or 4)-monophosphatase: CTZ24_04705, CTZ24_13885, CTZ24_21365, CTZ24_26105.
* N4-Acetylaminobutanal <=> 4-Acetamidobutanoate. N4-Acetylaminobutanal + NAD+ + H2O <=> 4-Acetamidobutanoate + NADH + H+ (R05050, EC 1.2.1.3). Catalysed by aldehyde dehydrogenase (NAD+): CTZ24_09805, CTZ24_16235.
* (S)-Malate <=> Pyruvate + CO2. (S)-Malate + NADP+ <=> Pyruvate + CO2 + NADPH + H+ (R00216, EC 1.1.1.40). Catalysed by malate dehydrogenase (oxaloacetate-decarboxylating)(NADP+): CTZ24_14280.
* sn-Glycerol 3-phosphate <=> 1-Acyl-sn-glycerol 3-phosphate. sn-Glycerol 3-phosphate + Acyl-CoA <=> 1-Acyl-sn-glycerol 3-phosphate + CoA (R00851, EC 2.3.1.15). Catalysed by glycerol-3-phosphate O-acyltransferase: CTZ24_01555.
* 1-Acyl-sn-glycerol 3-phosphate <=> Phosphatidate. Phosphatidate + CoA <=> 1-Acyl-sn-glycerol 3-phosphate + Acyl-CoA (R02241, EC 2.3.1.51). Catalysed by 1-acyl-sn-glycerol-3-phosphate acyltransferase: CTZ24_11725.
* cis-4-Hydroxy-D-proline <=> 1-Pyrroline-4-hydroxy-2-carboxylate. cis-4-Hydroxy-D-proline + Acceptor <=> 1-Pyrroline-4-hydroxy-2-carboxylate + Reduced acceptor (R11428, EC 1.5.99.-). Catalysed by D-hydroxyproline dehydrogenase subunit gamma: CTZ24_25925.
* 2,5-Dioxopentanoate <=> 2-Oxoglutarate. 2,5-Dioxopentanoate + NADP+ + H2O <=> 2-Oxoglutarate + NADPH + H+ (R00264, EC 1.2.1.3). Catalysed by aldehyde dehydrogenase (NAD+): CTZ24_09805, CTZ24_16235.
* (S)-1-Pyrroline-5-carboxylate <=> L-Proline. L-Proline + NAD+ <=> (S)-1-Pyrroline-5-carboxylate + NADH + H+ (R01248, EC 1.5.1.2). Catalysed by pyrroline-5-carboxylate reductase: CTZ24_04570.
* Canthaxanthin <=> Phoenicoxanthin. Canthaxanthin + 2 Reduced ferredoxin + H+ + Oxygen <=> Phoenicoxanthin + 2 Oxidized ferredoxin + H2O (R07568, EC 1.14.15.24). Catalysed by beta-carotene 3-hydroxylase: CTZ24_20820.
* Phoenicoxanthin <=> Astaxanthin. Phoenicoxanthin + 2 Reduced ferredoxin + H+ + Oxygen <=> Astaxanthin + 2 Oxidized ferredoxin + H2O (R07572, EC 1.14.15.24). Catalysed by beta-carotene 3-hydroxylase: CTZ24_20820.
* 1,6-Anhydro-N-acetyl-beta-muramate <=> N-Acetylmuramic acid 6-phosphate. ATP + 1,6-Anhydro-N-acetyl-beta-muramate + H2O <=> ADP + N-Acetylmuramic acid 6-phosphate (R12755, EC 2.7.1.170). Catalysed by anhydro-N-acetylmuramic acid kinase: CTZ24_09115.
* Prephenate <=> L-Arogenate. Oxaloacetate + L-Arogenate <=> L-Aspartate + Prephenate (R01731, EC 2.6.1.57). Catalysed by aromatic-amino-acid transaminase: CTZ24_01620.
* L-Ornithine <=> D-Ornithine (R00672, EC 5.1.1.10). Catalysed by amino-acid racemase: CTZ24_20680.
* L-Arogenate <=> L-Phenylalanine. L-Arogenate <=> L-Phenylalanine + H2O + CO2 (R00691, EC 4.2.1.51, 4.2.1.91). Catalysed by cyclohexadienyl dehydratase: CTZ24_11685; chorismate mutase / prephenate dehydratase: pheA.
* N-Acetyl-D-glucosamine <=> N-Acetyl-D-glucosamine 6-phosphate. ATP + N-Acetyl-D-glucosamine <=> ADP + N-Acetyl-D-glucosamine 6-phosphate (R01201, EC 2.7.1.59). Catalysed by N-acetylglucosamine kinase: CTZ24_09960.
* UDP-glucuronate <=> UDP-D-galacturonate (R01385, EC 5.1.3.6). Catalysed by UDP-glucuronate 4-epimerase: CTZ24_11060.
* Hexadecanoic acid <=> Palmitoyl-CoA. ATP + Hexadecanoic acid + CoA <=> AMP + Palmitoyl-CoA + Diphosphate (R01280, EC 6.2.1.3). Catalysed by long-chain-fatty-acid---CoA ligase: CTZ24_11280.
* Ubiquinone + NADH + H+ => Ubiquinol + NAD+. Ubiquinone + NADH + H+ + 4 H+ <=> Ubiquinol + NAD+ + 4 H+ (R11945, EC 7.1.1.2). Catalysed by NADH-quinone oxidoreductase subunit A: CTZ24_14940; NADH-quinone oxidoreductase subunit B: CTZ24_14945; NADH-quinone oxidoreductase subunit E: CTZ24_14955; NADH-quinone oxidoreductase subunit F: CTZ24_14960; NADH-quinone oxidoreductase subunit G: CTZ24_14965; NADH-quinone oxidoreductase subunit H: CTZ24_14970; NADH-quinone oxidoreductase subunit I: CTZ24_14975; NADH-quinone oxidoreductase subunit J: CTZ24_14980; NADH-quinone oxidoreductase subunit K: CTZ24_14985; NADH-quinone oxidoreductase subunit L: CTZ24_14990; NADH-quinone oxidoreductase subunit M: CTZ24_14995; NADH-quinone oxidoreductase subunit N: CTZ24_15000; NADH-quinone oxidoreductase subunit C/D: CTZ24_14950.
